One subsystem of AGORA2 Acinetobacter baumannii AC12, a genome-scale metabolic model of Acinetobacter baumannii AC12, version 2.01: 10 reactions and 13 genes.

1. glutamate racemase, EC 5.1.1.3
   D-Glutamate ⇌ L-glutamate  (cytosol)
   Genes: 1198108.3.1314.peg or 1198108.3.810.peg

2. L-Alanine Transaminase, EC 2.6.1.2
   2-Oxoglutarate + L-alanine ⇌ L-glutamate + Pyruvate  (cytosol)
   Genes: 1198108.3.1827.peg or 1198108.3.2794.peg

3. Glutamine Synthetase, EC 6.3.1.2
   ATP + L-glutamate + Ammonium → ADP + L-glutamine + H+ + phosphate  (cytosol)
   Genes: 1198108.3.3145_18.peg

4. glutaminase, EC 1.4.1.13, 1.4.7.1, 3.5.1.2, 3.5.1.38, 4.3.3.6, 6.3.4.2, 6.3.5.2, 6.3.5.4, 6.3.5.5
   L-glutamine + H2O → L-glutamate + Ammonium  (cytosol)
   Genes: 1198108.3.642.peg

5. glutamate dehydrogenase (NADP), EC 1.4.1.4
   L-glutamate + H2O + NADP+ ⇌ 2-Oxoglutarate + H+ + NADPH + Ammonium  (cytosol)
   Genes: 1198108.3.2779_8.peg

6. 4-aminobutyrate transaminase, EC 2.6.1.19
   4-Aminobutanoate + 2-Oxoglutarate → L-glutamate + Succinic semialdehyde  (cytosol)
   Genes: Acinetobacter_baumannii_AC12__.RAST.CDS.1944

7. L-Glutamate:NADP+ oxidoreductase (transaminating), EC 1.4.1.13
   2 L-glutamate + NADP+ ⇌ 2-Oxoglutarate + L-glutamine + H+ + NADPH  (cytosol)
   Genes: Acinetobacter_baumannii_AC12__.RAST.CDS.2600 and Acinetobacter_baumannii_AC12__.RAST.CDS.2601

8. glutamate synthase (NADH2), EC 1.4.1.13
   2-Oxoglutarate + L-glutamine + H+ + NADH → 2 L-glutamate + NAD+  (cytosol)
   Genes: 1198108.3.416_2.peg or 1198108.3.417_1.peg

9. 1-pyrroline-5-carboxylate dehydrogenase, EC 1.5.1.12
   1-Pyrroline-5-carboxylate + 2 H2O + NAD+ → L-glutamate + H+ + NADH  (cytosol)
   Genes: Acinetobacter_baumannii_AC12__.RAST.CDS.3156

10. 1-pyrroline-5-carboxylate dehydrogenase, EC 1.5.1.12
   L-Glutamate 5-semialdehyde + H2O + NAD+ → L-glutamate + 2 H+ + NADH  (cytosol)
   Genes: Acinetobacter_baumannii_AC12__.RAST.CDS.3156

Genes: Acinetobacter_baumannii_AC12__.RAST.CDS.1944, 1198108.3.1827.peg, 1198108.3.2794.peg, 1198108.3.3145_18.peg, 1198108.3.2779_8.peg, 1198108.3.642.peg, Acinetobacter_baumannii_AC12__.RAST.CDS.2600, Acinetobacter_baumannii_AC12__.RAST.CDS.2601, 1198108.3.1314.peg, 1198108.3.810.peg, 1198108.3.416_2.peg, 1198108.3.417_1.peg, Acinetobacter_baumannii_AC12__.RAST.CDS.3156

Subsystem: Glutamate metabolism